One subsystem of AGORA 1.03 Actinomyces urogenitalis DSM 15434, a genome-scale metabolic model of Actinomyces urogenitalis DSM 15434: 62 reactions and 29 genes.

1. deoxycytidine kinase
   ATP + Deoxycytidine <-> ADP + dCMP + H+  (cytosol)

2. Cytidylate Kinase (dCMP), EC 2.7.4.13, 2.7.4.14, 2.7.4.25
   ATP + dCMP <-> ADP + dCDP  (cytosol)

3. adenylate kinase (dCTP)
   AMP + dCTP <-> ADP + dCDP  (cytosol)
   Genes: 525246.3.peg.735

4. Nucleoside-Diphosphate Kinase (ATP:dCDP), EC 2.7.4.6
   ATP + dCDP <-> ADP + dCTP  (cytosol)
   Genes: g.1979.peg.2195

5. dCTP deaminase, EC 3.5.4.13
   dCTP + H2O + H+ -> dUTP + Ammonium  (cytosol)
   Genes: g.1979.peg.1824

6. adenylate kinase (dUTP)
   AMP + dUTP <-> ADP + dUDP  (cytosol)
   Genes: 525246.3.peg.735

7. Nucleoside-Diphosphate Kinase (ATP:dUDP), EC 2.7.4.6
   ATP + dUDP <-> ADP + dUTP  (cytosol)
   Genes: g.1979.peg.2195

8. ATP:dUMP Phosphotransferase
   ATP + dUMP <-> ADP + dUDP  (cytosol)
   Genes: g.1979.peg.441

9. Adenylate Kinase, EC 2.7.4.3
   AMP + ATP <-> 2 ADP  (cytosol)
   Genes: 525246.3.peg.735

10. Adentylate Kinase (GTP), EC 2.7.4.10, 2.7.4.4
   AMP + GTP <-> ADP + GDP  (cytosol)
   Genes: 525246.3.peg.735

11. Adenylate Cyclase, EC 4.6.1.1
   ATP -> 3,5-cyclic AMP(1-) + Diphosphate  (cytosol)
   Genes: g.1979.peg.14 or g.1979.peg.14

12. ADPribose Diphosphatase, EC 3.6.1.13
   ADPribose + H2O -> AMP + 2 H+ + alpha-D-Ribose 5-phosphate  (cytosol)
   Genes: g.1979.peg.1488

13. Adenylosuccinate Synthase, EC 6.3.4.4
   L-aspartate(1-) + GTP + IMP -> N6-(1,2-Dicarboxyethyl)-AMP + GDP + 2 H+ + phosphate  (cytosol)
   Genes: 525246.3.peg.425

14. 3, 5-Bisphosphate Nucleotidase, EC 3.1.3.7, 3.1.3.97
   H2O + adenosine 3,5-bismonophosphate(4-) -> AMP + phosphate  (cytosol)
   Genes: unknown gene

15. Cytidylate Kinase (CMP), EC 2.7.4.14, 2.7.4.25
   ATP + CMP <-> ADP + CDP  (cytosol)

16. adenylate kinase (CTP)
   AMP + CTP <-> ADP + CDP  (cytosol)
   Genes: 525246.3.peg.735

17. Nucleoside-Diphosphate Kinase (ATP:CDP), EC 2.7.4.6
   ATP + CDP <-> ADP + CTP  (cytosol)
   Genes: g.1979.peg.2195

18. dCTP deaminase, EC 3.5.4.13
   CTP + H2O + H+ -> Ammonium + UTP  (cytosol)
   Genes: g.1979.peg.1824

19. CTP Synthase (NH3), EC 6.3.4.2
   ATP + Ammonium + UTP -> ADP + CTP + 2 H+ + phosphate  (cytosol)
   Genes: g.1979.peg.1360 or g.1979.peg.400

20. ribonucleoside-triphosphate reductase (CTP), EC 1.17.4.2
   CTP + Reduced thioredoxin -> dCTP + H2O + Oxidized thioredoxin  (cytosol)
   Genes: g.1979.peg.335

21. Nucleoside-Diphosphate Kinase (ATP:UDP), EC 2.7.4.6
   ATP + UDP <-> ADP + UTP  (cytosol)
   Genes: 525246.3.peg.981

22. ribonucleoside-triphosphate reductase (UTP), EC 1.17.4.2
   Reduced thioredoxin + UTP -> dUTP + H2O + Oxidized thioredoxin  (cytosol)
   Genes: g.1979.peg.335

23. Uridine triphosphate:AMP phosphotransferase
   AMP + UTP <-> ADP + UDP  (cytosol)
   Genes: 525246.3.peg.735

24. Ribonucleoside-Diphosphate Reductase (CDP), EC 1.17.4.1
   CDP + Reduced thioredoxin -> dCDP + H2O + Oxidized thioredoxin  (cytosol)
   Genes: g.1979.peg.1934 and g.1979.peg.1944 and g.1979.peg.1106

25. Deoxyuridine Kinase (ATP:Deoxyuridine), EC 2.7.1.145, 2.7.1.21
   ATP + Deoxyuridine -> ADP + dUMP + H+  (cytosol)
   Genes: g.1979.peg.92

26. Thymidylate Synthase, EC 2.1.1.45
   dUMP + 5,10-Methylenetetrahydrofolate -> 7,8-Dihydrofolate + dTMP  (cytosol)
   Genes: g.1979.peg.189

27. DTMP Kinase, EC 2.7.4.12, 2.7.4.13, 2.7.4.9
   ATP + dTMP -> ADP + dTDP  (cytosol)
   Genes: g.1979.peg.1130

28. adenylate kinase (dTTP)
   AMP + dTTP <-> ADP + dTDP  (cytosol)
   Genes: 525246.3.peg.735

29. Nucleoside-Diphosphate Kinase (ATP:dTDP), EC 2.7.4.6
   ATP + dTDP <-> ADP + dTTP  (cytosol)
   Genes: g.1979.peg.2195

30. Nucleoside triphosphate pyrophosphorylase (dttp), EC 3.6.1.19, 3.6.1.9
   dTTP + H2O -> dTMP + H+ + Diphosphate  (cytosol)

31. Deoxyuridine Phosphorylase, EC 2.4.2.1, 2.4.2.2, 2.4.2.3
   Deoxyuridine + phosphate <-> 2-Deoxy-D-ribose 1-phosphate + uracil  (cytosol)
   Genes: g.1979.peg.1735 or g.1979.peg.1098 or g.1979.peg.730

32. IMP Dehydrogenase, EC 1.1.1.205
   H2O + IMP + NAD+ -> H+ + NADH + Xanthosine 5-phosphate  (cytosol)
   Genes: 525246.3.peg.17 or 525246.3.peg.769 or 525246.3.peg.771

33. GMP Synthase, EC 6.3.5.2
   ATP + L-glutamine + H2O + Xanthosine 5-phosphate -> AMP + L-glutamate(1-) + GMP + 2 H+ + Diphosphate  (cytosol)
   Genes: 525246.3.peg.817

34. Guanylate Kinase (GMP:ATP), EC 2.7.4.8
   ATP + GMP <-> ADP + GDP  (cytosol)
   Genes: g.1979.peg.441 or g.1979.peg.441

35. guanylate kinase (GMPdATP), EC 2.7.4.8
   dATP + GMP <-> dADP + GDP  (cytosol)
   Genes: g.1979.peg.441

36. adenylate kinase (dATP)
   AMP + dATP <-> ADP + dADP  (cytosol)
   Genes: 525246.3.peg.735

37. Nucleoside-Diphosphate Kinase (ATP:dADP), EC 2.7.4.6
   ATP + dADP <-> ADP + dATP  (cytosol)
   Genes: g.1979.peg.2195

38. ATP:AMP Phosphotransferase Ec:2.7.4.11
   ATP + dAMP(2-) <-> ADP + dADP  (cytosol)
   Genes: g.1979.peg.1791

39. 5-Nucleotidase (GMP), EC 3.1.3.5
   GMP + H2O -> Guanosine + phosphate  (cytosol)

40. 5-Nucleotidase (XMP), EC 3.1.3.5
   H2O + Xanthosine 5-phosphate -> phosphate + xanthosine  (cytosol)

41. Purine-Nucleoside Phosphorylase (Xanthosine), EC 2.4.2.-, 2.4.2.1
   phosphate + xanthosine <-> alpha-D-Ribose 1-phosphate + Xanthine  (cytosol)
   Genes: g.1979.peg.730 or g.1979.peg.1098 or g.1979.peg.1735

42. Purine-Nucleoside Phosphorylase (Adenosine), EC 2.4.2.1
   Adenosine + phosphate <-> Adenine + alpha-D-Ribose 1-phosphate  (cytosol)
   Genes: g.1979.peg.1098 or g.1979.peg.730 or g.1979.peg.1735

43. Nucleoside-Diphosphate Kinase (ATP:GDP), EC 2.7.4.6
   ATP + GDP <-> ADP + GTP  (cytosol)
   Genes: g.1979.peg.2195

44. Nucleoside-Diphosphate Kinase (ATP:IDP), EC 2.7.4.6
   ATP + IDP(3-) <-> ADP + ITP(3-)  (cytosol)
   Genes: g.1979.peg.2195

45. 5-Nucleotidase (dAMP), EC 3.1.3.5, 3.1.3.89
   dAMP(2-) + H2O -> 2-deoxyadenosine + phosphate  (cytosol)

46. Deoxyadenosine Deaminase, EC 3.5.4.4
   2-deoxyadenosine + H2O + H+ -> Deoxyinosine + Ammonium  (cytosol)
   Genes: g.1979.peg.1138

47. 5-Nucleotidase (AMP), EC 3.1.3.5
   AMP + H2O -> Adenosine + phosphate  (cytosol)

48. Adenosine Kinase, EC 2.7.1.20, 2.7.1.74
   Adenosine + ATP -> ADP + AMP + H+  (cytosol)
   Genes: g.1979.peg.679

49. Ribonucleoside-Diphosphate Reductase (ADP), EC 1.17.4.1
   ADP + Reduced thioredoxin -> dADP + H2O + Oxidized thioredoxin  (cytosol)
   Genes: g.1979.peg.1106 and g.1979.peg.1944 and g.1979.peg.1934

50. Ribonucleoside-Diphosphate Reductase (GDP), EC 1.17.4.1
   GDP + Reduced thioredoxin -> dGDP + H2O + Oxidized thioredoxin  (cytosol)
   Genes: g.1979.peg.1944 and g.1979.peg.1934 and g.1979.peg.1106

51. adenylate kinase (dGTP)
   AMP + dGTP <-> ADP + dGDP  (cytosol)
   Genes: 525246.3.peg.735

52. Deoxyguanylate Kinase (dGMP:ATP), EC 2.7.4.12, 2.7.4.13, 2.7.4.8
   ATP + dGMP <-> ADP + dGDP  (cytosol)
   Genes: g.1979.peg.441 or g.1979.peg.441

53. Nucleoside-Diphosphate Kinase (ATP:dGDP), EC 2.7.4.6
   ATP + dGDP <-> ADP + dGTP  (cytosol)
   Genes: g.1979.peg.2195

54. Nucleoside triphosphate tripolyhydrolase, EC 3.1.5.1
   dGTP + H2O -> Deoxyguanosine + triphosphate(5-)  (cytosol)
   Genes: g.1979.peg.1026

55. ATP:Deoxyguanosine 5-Phosphotransferase
   ATP + Deoxyguanosine -> ADP + dGMP + H+  (cytosol)

56. 5-Nucleotidase (dGMP), EC 3.1.3.5, 3.1.3.89
   dGMP + H2O -> Deoxyguanosine + phosphate  (cytosol)

57. adenylate kinase (Inorganic triphosphate), EC 2.7.4.3
   AMP + triphosphate(5-) <-> ADP + Diphosphate  (cytosol)
   Genes: g.1979.peg.1791

58. Ribonucleoside-Diphosphate Reductase (UDP), EC 1.17.4.1
   Reduced thioredoxin + UDP -> dUDP + H2O + Oxidized thioredoxin  (cytosol)
   Genes: g.1979.peg.1944 and g.1979.peg.1934 and g.1979.peg.1106

59. ribonucleoside-triphosphate reductase (ATP), EC 1.17.4.2
   ATP + Reduced thioredoxin -> dATP + H2O + Oxidized thioredoxin  (cytosol)
   Genes: g.1979.peg.335

60. ribonucleoside-triphosphate reductase (GTP), EC 1.17.4.2
   GTP + Reduced thioredoxin -> dGTP + H2O + Oxidized thioredoxin  (cytosol)
   Genes: g.1979.peg.335

61. Thymidine Kinase (ATP:Thymidine), EC 2.7.1.145, 2.7.1.21
   ATP + Thymidine -> ADP + dTMP + H+  (cytosol)
   Genes: g.1979.peg.92

62. UMP Kinase, EC 2.7.4.14, 2.7.4.22, 2.7.4.4
   ATP + UMP <-> ADP + UDP  (cytosol)
   Genes: 525246.3.peg.1036

Subsystem: Nucleotide interconversion